Zea_mays_SEED_model (pascalschlaepferprivate/fba_model_tests): Phenylalanine metabolism
Organism: an organism or community that the file does not name
7 reactions.
The model file names no subsystems; reactions are grouped by the subsystem or pathway that their identifiers have in BiGG, VMH, KEGG or MetaCyc, so a group may be only a fragment of its pathway.

1. L-Phenylalanine:2-oxoglutarate aminotransferase (rxn00493_c0), EC 2.6.1.1, 2.6.1.5, 2.6.1.57
   2-Oxoglutarate + L-Phenylalanine <=> L-Glutamate + Phenylpyruvate  (cytosol_0)
   Genes: unknown gene

2. L-Phenylalanine:2-oxoglutarate aminotransferase (rxn00493_d0), EC 2.6.1.1, 2.6.1.5, 2.6.1.57
   2-Oxoglutarate + L-Phenylalanine <=> L-Glutamate + Phenylpyruvate  (stroma_0)
   Genes: unknown gene

3. L-Phenylalanine:2-oxoglutarate aminotransferase (rxn00493_m0), EC 2.6.1.1, 2.6.1.5, 2.6.1.57
   2-Oxoglutarate + L-Phenylalanine <=> L-Glutamate + Phenylpyruvate  (mitochondria_0)
   Genes: unknown gene

4. L-Phenylalanine:2-oxoglutarate aminotransferase (rxn00493_x0), EC 2.6.1.1, 2.6.1.5, 2.6.1.57
   2-Oxoglutarate + L-Phenylalanine <=> L-Glutamate + Phenylpyruvate  (peroxisome_0)
   Genes: unknown gene

5. L phenylalanine ammonia lyase trans cinnamate forming (rxn00495_c0), EC 4.3.1.24, 4.3.1.25, 4.3.1.5
   L-Phenylalanine => NH3 + (E)-Cinnamate  (cytosol_0)
   Genes: unknown gene

6. trans-Cinnamate,NADPH:oxygen oxidoreductase (2-hydroxylating) (rxn01612_c0), EC 1.14.13.14
   NADPH + O2 + H+ + (E)-Cinnamate => H2O + NADP + trans-2-Hydroxycinnamate  (cytosol_0)
   Genes: unknown gene

7. S-Adenosyl-L-methionine:caffeoyl-CoA 3-O-methyltransferase (rxn01426_c0), EC 2.1.1.104
   S-Adenosyl-L-methionine + Caffeoyl-CoA <=> S-Adenosyl-homocysteine + H+ + Feruloyl-CoA  (cytosol_0)
   Genes: unknown gene